SRR9275396.asm1 (Gibbons-Lab/2021_microbiome_course_data): TCA cycle
Organism: an organism or community that the file does not name
4 reactions and 9 genes.
The model file names no subsystems; reactions are grouped by the subsystem or pathway that their identifiers have in BiGG, VMH, KEGG or MetaCyc, so a group may be only a fragment of its pathway.

- Fumarate + Menaquinol 6 => Menaquinone 6 + Succinate in the cytosol. FRD5 (EC 1.3.99.1), encoded by k141_153_60. MetaNetX MNXR99640.
- 2-Oxoglutarate + CoA + Oxidized ferredoxin => H+ + CO2 + Reduced ferredoxin + Succinyl-CoA in the cytosol. 2-oxoglutarate synthase (rev) (EC 1.2.7.3), encoded by k141_153_191 and k141_153_192. MetaNetX MNXR102196.
- ATP + Bicarbonate + Pyruvate => ADP + H+ + Oxaloacetate + Phosphate in the cytosol. Pyruvate carboxylase (EC 6.4.1.1), encoded by k141_115_15 or k141_125_29 or k141_91_2 or (k141_115_41 and k141_125_29) or (k141_125_29 and k141_91_3). Rhea 20844, 20845; KEGG R00344; MetaNetX MNXR102391.
- Dihydrolipoamide + NAD+ => H+ + Lipoamide + NADH in the cytosol. Pyruvate dehydrogenase (dihydrolipoamide dehydrogenase) reversible (EC 1.8.1.4), encoded by k141_153_65. Rhea 33059, 33060; KEGG R01698; MetaNetX MNXR100066.